filtered-Reactions.tbl (DriesClose/Validation-PaRMMoSaHN): L-phenylalanine biosynthesis I
Organism: an organism or community that the file does not name
3 reactions and 3 genes.

1. L-Tryptophan:2-oxoglutarate aminotransferase, EC 2.6.1.1, 2.6.1.57, 2.6.1.27
   2-Oxoglutarate + L-Tryptophan ⇌ L-Glutamate + Indolepyruvate  (cytosol)
   Genes: HFBJIN_09260 or HFBJIN_21080 or HFBJIN_22180

2. L-Phenylalanine:2-oxoglutarate aminotransferase, EC 2.6.1.1, 2.6.1.57, 2.6.1.27
   2-Oxoglutarate + L-Phenylalanine ⇌ L-Glutamate + Phenylpyruvate  (cytosol)
   Genes: HFBJIN_09260 or HFBJIN_21080 or HFBJIN_22180

3. 5-Hydroxy-L-tryptophan:2-oxoglutarate aminotransferase, EC 2.6.1.1, 2.6.1.57, 2.6.1.27
   2-Oxoglutarate + 5-Hydroxy-L-tryptophan ⇌ L-Glutamate + 5-Hydroxyindolepyruvate  (cytosol)
   Genes: HFBJIN_09260 or HFBJIN_21080 or HFBJIN_22180

Genes: HFBJIN_09260, HFBJIN_21080, HFBJIN_22180